One subsystem of SRR9220387.asm1 (Gibbons-Lab/2021_microbiome_course_data), a genome-scale metabolic model of an organism or community that the file does not name: 15 reactions and 19 genes.
The model file names no subsystems; reactions are grouped by the subsystem or pathway that their identifiers have in BiGG, VMH, KEGG or MetaCyc, so a group may be only a fragment of its pathway.

1. Murein polymerizing transglycosylase
   2 Undecaprenyl-diphospho-N-acetylmuramoyl-(N-acetylglucosamine)-L-ala-D-glu-meso-2,6-diaminopimeloyl-D-ala-D-ala [cytosol] -> 2 H+ [cytosol] + Two linked disacharide pentapeptide murein units (uncrosslinked, middle of chain) [periplasm] + 2 Undecaprenyl diphosphate [cytosol]
   Genes: k141_141_10 or k141_165_53 or k141_44_55 or k141_89_242 or (k141_141_10 and k141_16_83) or (k141_165_53 and k141_16_83) or (k141_16_83 and k141_89_242) or (k141_141_10 and k141_16_83 and k141_44_50) or (k141_152_234 and k141_16_83 and k141_44_50) or (k141_165_53 and k141_16_83 and k141_44_50) or (k141_16_83 and k141_44_50 and k141_89_242)
   MetaNetX MNXR143249

2. Murein crosslinking transpeptidase 1A:(A2pm->D-ala) (periplasm)
   Two linked disacharide pentapeptide murein units (uncrosslinked, middle of chain) -> D-Alanine + Two disacharide linked murein units, pentapeptide crosslinked tetrapeptide (A2pm->D-ala) (middle of chain)  (periplasm)
   Genes: k141_141_10 or k141_165_53 or k141_44_55 or k141_51_77 or (k141_141_10 and k141_44_55 and k141_51_77) or (k141_165_53 and k141_44_55 and k141_51_77)
   MetaNetX MNXR101426

3. Murein D,D-carboxypeptidase (murein5px4p) (periplasm), EC 3.4.16.4
   H2O + Two disacharide linked murein units, pentapeptide crosslinked tetrapeptide (A2pm->D-ala) (middle of chain) -> D-Alanine + Two disacharide linked murein units, tetrapeptide corsslinked tetrapeptide (A2pm->D-ala) (middle of chain)  (periplasm)
   Genes: k141_149_18 or k141_152_208 or k141_36_110 or k141_51_74 or k141_74_80 or k141_89_156
   MetaNetX MNXR143206

4. Murein L,D-carboxypeptidase (murein5px4p) (periplasm), EC 3.4.17.13
   H2O + Two disacharide linked murein units, pentapeptide crosslinked tetrapeptide (A2pm->D-ala) (middle of chain) -> D-Alanyl-D-alanine + Two disacharide linked murein units, tripeptide crosslinked tetrapeptide (A2pm->D-ala) (middle of chain)  (periplasm)
   Genes: k141_16_40 or k141_36_81 or k141_48_38 or k141_74_105 or k141_97_141
   MetaNetX MNXR143237

5. Murein crosslinking transpeptidase 1B:(A2pm->A2pm) (periplasm)
   Two linked disacharide pentapeptide murein units (uncrosslinked, middle of chain) -> D-Alanyl-D-alanine + Two disacharide linked murein units, pentapeptide corsslinked tripeptide (A2pm->A2pm) (middle of chain)  (periplasm)
   Genes: k141_141_10 or k141_165_53 or k141_48_38 or k141_51_77 or k141_97_141
   MetaNetX MNXR143204

6. Murein L,D-carboxypeptidase (murein5px3p) (periplasm), EC 3.4.17.13
   H2O + Two disacharide linked murein units, pentapeptide corsslinked tripeptide (A2pm->A2pm) (middle of chain) -> D-Alanyl-D-alanine + Two disacharide linked murein units, tripeptide crosslinked tripeptide (A2pm->A2pm) (middle of chain)  (periplasm)
   Genes: k141_16_40 or k141_36_81 or k141_48_38 or k141_74_105 or k141_97_141
   MetaNetX MNXR143241

7. Murein D,D-carboxypeptidase (murein5p5p) (periplasm), EC 3.4.16.4
   H2O + Two linked disacharide pentapeptide murein units (uncrosslinked, middle of chain) -> D-Alanine + Two linked disacharide pentapeptide and tetrapeptide murein units (uncrosslinked, middle of chain)  (periplasm)
   Genes: k141_149_18 or k141_152_208 or k141_36_110 or k141_51_74 or k141_74_80 or k141_89_156
   MetaNetX MNXR101431

8. Murein D,D-carboxypeptidase (murein5p4p) (periplasm), EC 3.4.16.4
   H2O + Two linked disacharide pentapeptide and tetrapeptide murein units (uncrosslinked, middle of chain) -> D-Alanine + Two linked disacharide tetrapeptide murein units (uncrosslinked, middle of chain)  (periplasm)
   Genes: k141_149_18 or k141_152_208 or k141_36_110 or k141_51_74 or k141_74_80 or k141_89_156
   MetaNetX MNXR143208

9. Murein L,D-carboxypeptidase (murein4p4p) (periplasm), EC 3.4.17.13
   H2O + Two linked disacharide tetrapeptide murein units (uncrosslinked, middle of chain) -> D-Alanine + Two linked disacharide tetrapeptide and tripeptide murein units (uncrosslinked, middle of chain)  (periplasm)
   Genes: k141_16_40 or k141_36_81 or k141_48_38 or k141_74_105 or k141_97_141
   MetaNetX MNXR143238

10. Murein L,D-carboxypeptidase (murein4p3p) (periplasm), EC 3.4.17.13
   H2O + Two linked disacharide tetrapeptide and tripeptide murein units (uncrosslinked, middle of chain) -> D-Alanine + Two linked disacharide tripeptide murein units (uncrosslinked, middle of chain)  (periplasm)
   Genes: k141_16_40 or k141_36_81 or k141_48_38 or k141_74_105 or k141_97_141
   MetaNetX MNXR143240

11. Murein L,D-carboxypeptidase (murein5p5p) (periplasm), EC 3.4.17.13
   H2O + Two linked disacharide pentapeptide murein units (uncrosslinked, middle of chain) -> D-Alanyl-D-alanine + Two linked disacharide pentapeptide and tripeptide murein units (uncrosslinked, middle of chain)  (periplasm)
   Genes: k141_16_40 or k141_36_81 or k141_48_38 or k141_74_105 or k141_97_141
   MetaNetX MNXR143239

12. Murein D,D-carboxypeptidase (murein5p3p) (periplasm), EC 3.4.16.4
   H2O + Two linked disacharide pentapeptide and tripeptide murein units (uncrosslinked, middle of chain) -> D-Alanine + Two linked disacharide tetrapeptide and tripeptide murein units (uncrosslinked, middle of chain)  (periplasm)
   Genes: k141_149_18 or k141_152_208 or k141_36_110 or k141_51_74 or k141_74_80 or k141_89_156
   MetaNetX MNXR143209

13. Murein polymerizing transglycosylase 2 (three linked units)
   Two linked disacharide pentapeptide murein units (uncrosslinked, middle of chain) [periplasm] + Undecaprenyl-diphospho-N-acetylmuramoyl-(N-acetylglucosamine)-L-ala-D-glu-meso-2,6-diaminopimeloyl-D-ala-D-ala [cytosol] -> H+ [cytosol] + Three linked disacharide pentapeptide murein units (uncrosslinked, middle of chain) [periplasm] + Undecaprenyl diphosphate [cytosol]
   Genes: k141_141_10 or k141_165_53 or k141_89_242 or (k141_141_10 and k141_16_83) or (k141_165_53 and k141_16_83) or (k141_16_83 and k141_89_242) or (k141_141_10 and k141_16_83 and k141_44_50) or (k141_152_234 and k141_16_83 and k141_44_50) or (k141_165_53 and k141_16_83 and k141_44_50) or (k141_16_83 and k141_44_50 and k141_89_242)
   MetaNetX MNXR143250

14. Murein crosslinking transpeptidase 1A:(A2pm->D-ala) (periplasm)
   Three linked disacharide pentapeptide murein units (uncrosslinked, middle of chain) -> 2 D-Alanine + Three disacharide linked murein units (pentapeptide crosslinked tetrapeptide (A2pm->D-ala) tetrapeptide corsslinked tetrapeptide (A2pm->D-ala)) (middle of chain)  (periplasm)
   Genes: k141_141_10 or k141_165_53 or k141_44_55 or k141_51_77 or (k141_141_10 and k141_44_55 and k141_51_77) or (k141_165_53 and k141_44_55 and k141_51_77)
   MetaNetX MNXR143205

15. Murein D,D-carboxypeptidase (murein5px4px4p) (periplasm), EC 3.4.16.4
   H2O + Three disacharide linked murein units (pentapeptide crosslinked tetrapeptide (A2pm->D-ala) tetrapeptide corsslinked tetrapeptide (A2pm->D-ala)) (middle of chain) -> D-Alanine + Three disacharide linked murein units (tetrapeptide crosslinked tetrapeptide (A2pm->D-ala) & tetrapeptide corsslinked tetrapeptide (A2pm->D-ala)) (middle of chain)  (periplasm)
   Genes: k141_149_18 or k141_152_208 or k141_36_110 or k141_51_74 or k141_74_80 or k141_89_156
   MetaNetX MNXR143207

Genes: k141_141_10, k141_165_53, k141_44_55, k141_51_77, k141_48_38, k141_97_141, k141_149_18, k141_152_208, k141_36_110, k141_51_74, k141_74_80, k141_89_156, k141_16_40, k141_36_81, k141_74_105, k141_89_242, k141_16_83, k141_44_50, k141_152_234

Subsystem: Murein Biosynthesis